6-hydroxymethyl-dihydropterin diphosphate biosynthesis IV (Plasmodium) in an organism or community that the file does not name
Subsystem of L_lactis_310 (DriesClose/Validation-PaRMMoSaHN), a genome-scale metabolic model of an organism or community that the file does not name. It holds 7 reactions and 1 gene.

- H2O + GTP => 2 H+ + Formate + 7,8-Dihydroneopterin 3'-triphosphate in the cytosol. GTP 7,8-8,9-dihydrolase (EC 3.5.4.16), encoded by MAHDIM_06575.
- H2O + Formamidopyrimidine nucleoside triphosphate <=> H+ + Formate + 2,5-Diaminopyrimidine nucleoside triphosphate in the cytosol. formamidopyrimidine nucleoside triphosphate amidohydrolase (EC 3.5.4.16), encoded by MAHDIM_06575.
- 2,5-Diaminopyrimidine nucleoside triphosphate <=> 2,5-Diamino-6-(5'-triphosphoryl-3',4'-trihydroxy-2'-oxopentyl)- amino-4-oxopyrimidine in the cytosol. 2,5-Diaminopyrimidine nucleoside triphosphate mutase (EC 3.5.4.16), encoded by MAHDIM_06575.
- 2,5-Diamino-6-(5'-triphosphoryl-3',4'-trihydroxy-2'-oxopentyl)- amino-4-oxopyrimidine => H2O + 7,8-Dihydroneopterin 3'-triphosphate in the cytosol. 2-Amino-4-hydroxy-6-(erythro-1,2,3-trihydroxypropyl) dihydropteridine triphosphate hydrolase (EC 3.5.4.16), encoded by MAHDIM_06575.
- H2O + GTP => H+ + Formamidopyrimidine nucleoside triphosphate in the cytosol. GTP 8,9-hydrolase (EC 3.5.4.16), encoded by MAHDIM_06575.
- ATP + 6-hydroxymethyl dihydropterin => H+ + AMP + 2-Amino-4-hydroxy-6-hydroxymethyl-7-8-dihydropteridinediphosphate in the cytosol. ATP:2-amino-4-hydroxy-6-hydroxymethyl-7,8-dihydropteridine 6'-pyrophosphotransferase (EC 2.7.6.3), encoded by MAHDIM_06575.
- ATP + 2-amino-6-[1-hydroxyethyl]-7-methyl-7,8-dihydropterin => 2 H+ + AMP + [1-(2-amino-7-methyl-4-oxo-7,8-dihydro-3H-pteridin-6-yl)]ethyl diphosphate in the cytosol. 2-amino-4-hydroxy-6-hydroxymethyldihydropteridine diphosphokinase (EC 2.7.6.3), encoded by MAHDIM_06575.